Cardiolipin Biosynthesis CL(20:3(11Z,14Z,17Z)/20:2(11Z,14Z)/20:5(5Z,8Z,11Z,14Z,17Z)/20:3(11Z,14Z,17Z)) (SMP0329904)

Organism: Mus musculus
Category: Metabolite Pathway / Metabolic

Description:
Cardiolipin (CL) is an important component of the inner mitochondrial membrane where it constitutes about 20% of the total lipid composition. It is essential for the optimal function of numerous enzymes that are involved in mitochondrial energy metabolism (Wikipedia). Cardiolipin biosynthesis occurs mainly in the mitochondria, but there also exists an alternative synthesis route for CDP-diacylglycerol that takes place in the endoplasmic reticulum. This second route may supplement this pathway. All membrane-localized enzymes are coloured dark green in the image. First, dihydroxyacetone phosphate (or glycerone phosphate) from glycolysis is used by the cytosolic enzyme glycerol-3-phosphate dehydrogenase [NAD(+)] to synthesize sn-glycerol 3-phosphate. Second, the mitochondrial outer membrane enzyme glycerol-3-phosphate acyltransferase esterifies an acyl-group to the sn-1 position of sn-glycerol 3-phosphate to form 1-acyl-sn-glycerol 3-phosphate (lysophosphatidic acid or LPA). Third, the enzyme 1-acyl-sn-glycerol-3-phosphate acyltransferase converts LPA into phosphatidic acid (PA or 1,2-diacyl-sn-glycerol 3-phosphate) by esterifying an acyl-group to the sn-2 position of the glycerol backbone. PA is then transferred to the inner mitochondrial membrane to continue cardiolipin synthesis. Fourth, magnesium-dependent phosphatidate cytidylyltransferase catalyzes the conversion of PA into CDP-diacylglycerol. Fifth, CDP-diacylglycerol--glycerol-3-phosphate 3-phosphatidyltransferase synthesizes phosphatidylglycerophosphate (PGP). Sixth, phosphatidylglycerophosphatase and protein-tyrosine phosphatase dephosphorylates PGP to form phosphatidylglycerol (PG). Last, cardiolipin synthase catalyzes the synthesis of cardiolipin by transferring a phosphatidyl group from a second CDP-diacylglycerol to PG. It requires a divalent metal cation cofactor.

References:
PMID 3027100, PMID 3755721, PMID 3015943, PMID 1721057, PMID 16682971, PMID 16141072